Biosynthesis of amino acids - Campylobacter jejuni subsp. jejuni R14
KEGG pathway cjer01230
Organism: Campylobacter jejuni subsp. jejuni R14 (Prokaryotes > Bacteria > Campylobacterota > Campylobacter)
Projected from a reference pathway through KEGG orthologs, so not all of it need apply to this organism.
Class: Pathway map

Valine/isoleucine biosynthesis, pyruvate => valine / 2-oxobutanoate => isoleucine (module M00019, complete in this genome)
1) Pyruvate => (S)-2-Acetolactate. (S)-2-Acetolactate + CO2 <=> 2 Pyruvate (R00226, EC 2.2.1.6). Catalysed by acetolactate synthase I/II/III large subunit: H730_03745; acetolactate synthase I/III small subunit: ilvH (H730_03750).
2) (S)-2-Acetolactate <=> 3-Hydroxy-3-methyl-2-oxobutanoic acid (R05071, EC 1.1.1.86). Catalysed by ketol-acid reductoisomerase: H730_04040.
3) 3-Hydroxy-3-methyl-2-oxobutanoic acid => (R)-2,3-Dihydroxy-3-methylbutanoate. (R)-2,3-Dihydroxy-3-methylbutanoate + NADP+ <=> 3-Hydroxy-3-methyl-2-oxobutanoic acid + NADPH + H+ (R04440, EC 1.1.1.86). Catalysed by ketol-acid reductoisomerase: H730_04040.
  Alternative to steps 2-3: (S)-2-Acetolactate => (R)-2,3-Dihydroxy-3-methylbutanoate. (R)-2,3-Dihydroxy-3-methylbutanoate + NADP+ <=> (S)-2-Acetolactate + NADPH + H+ (R04439, EC 1.1.1.86). Catalysed by ketol-acid reductoisomerase: H730_04040.
4) (R)-2,3-Dihydroxy-3-methylbutanoate => 3-Methyl-2-oxobutanoic acid. (R)-2,3-Dihydroxy-3-methylbutanoate <=> 3-Methyl-2-oxobutanoic acid + H2O (R04441, EC 4.2.1.9). Catalysed by dihydroxy-acid dehydratase: H730_00060.
5) 3-Methyl-2-oxobutanoic acid <=> L-Valine. L-Valine + 2-Oxoglutarate <=> 3-Methyl-2-oxobutanoic acid + L-Glutamate (R01214, EC 2.6.1.42). Catalysed by branched-chain amino acid aminotransferase: H730_01640.
6) New starting compound: 2-Oxobutanoate => (S)-2-Aceto-2-hydroxybutanoate. Pyruvate + 2-Oxobutanoate <=> (S)-2-Aceto-2-hydroxybutanoate + CO2 (R08648, EC 2.2.1.6). Catalysed by acetolactate synthase I/II/III large subunit: H730_03745; acetolactate synthase I/III small subunit: ilvH.
7) (S)-2-Aceto-2-hydroxybutanoate <=> (R)-3-Hydroxy-3-methyl-2-oxopentanoate (R05069, EC 1.1.1.86). Catalysed by ketol-acid reductoisomerase: H730_04040.
8) (R)-3-Hydroxy-3-methyl-2-oxopentanoate => (R)-2,3-Dihydroxy-3-methylpentanoate. (R)-2,3-Dihydroxy-3-methylpentanoate + NADP+ <=> (R)-3-Hydroxy-3-methyl-2-oxopentanoate + NADPH + H+ (R05068, EC 1.1.1.86). Catalysed by ketol-acid reductoisomerase: H730_04040.
9) (R)-2,3-Dihydroxy-3-methylpentanoate => (S)-3-Methyl-2-oxopentanoic acid. (R)-2,3-Dihydroxy-3-methylpentanoate <=> (S)-3-Methyl-2-oxopentanoic acid + H2O (R05070, EC 4.2.1.9). Catalysed by dihydroxy-acid dehydratase: H730_00060.
10) (S)-3-Methyl-2-oxopentanoic acid <=> L-Isoleucine. L-Isoleucine + 2-Oxoglutarate <=> (S)-3-Methyl-2-oxopentanoic acid + L-Glutamate (R02199, EC 2.6.1.42). Catalysed by branched-chain amino acid aminotransferase: H730_01640.

Lysine biosynthesis, succinyl-DAP pathway, aspartate => lysine (module M00016, complete in this genome)
1) L-Aspartate => 4-Phospho-L-aspartate. ATP + L-Aspartate <=> ADP + 4-Phospho-L-aspartate (R00480, EC 2.7.2.4). Catalysed by aspartate kinase: H730_03785.
2) 4-Phospho-L-aspartate => L-Aspartate 4-semialdehyde. L-Aspartate 4-semialdehyde + Orthophosphate + NADP+ <=> 4-Phospho-L-aspartate + NADPH + H+ (R02291, EC 1.2.1.11). Catalysed by aspartate-semialdehyde dehydrogenase: H730_06080.
3) L-Aspartate 4-semialdehyde => (2S,4S)-4-Hydroxy-2,3,4,5-tetrahydrodipicolinate. L-Aspartate 4-semialdehyde + Pyruvate <=> (2S,4S)-4-Hydroxy-2,3,4,5-tetrahydrodipicolinate + H2O (R10147, EC 4.3.3.7). Catalysed by 4-hydroxy-tetrahydrodipicolinate synthase: H730_04930.
4) (2S,4S)-4-Hydroxy-2,3,4,5-tetrahydrodipicolinate => 2,3,4,5-Tetrahydrodipicolinate. 2,3,4,5-Tetrahydrodipicolinate + NAD+ + H2O <=> (2S,4S)-4-Hydroxy-2,3,4,5-tetrahydrodipicolinate + NADH + H+ (R04198, EC 1.17.1.8). Catalysed by 4-hydroxy-tetrahydrodipicolinate reductase: H730_01300. Alternatively: 2,3,4,5-Tetrahydrodipicolinate + NADP+ + H2O <=> (2S,4S)-4-Hydroxy-2,3,4,5-tetrahydrodipicolinate + NADPH + H+ (R04199, EC 1.17.1.8). Catalysed by 4-hydroxy-tetrahydrodipicolinate reductase: H730_01300.
5) 2,3,4,5-Tetrahydrodipicolinate => N-Succinyl-2-L-amino-6-oxoheptanedioate. Succinyl-CoA + 2,3,4,5-Tetrahydrodipicolinate + H2O <=> CoA + N-Succinyl-2-L-amino-6-oxoheptanedioate (R04365, EC 2.3.1.117). Catalysed by 2,3,4,5-tetrahydropyridine-2,6-dicarboxylate N-succinyltransferase: H730_09340.
6) N-Succinyl-2-L-amino-6-oxoheptanedioate => N-Succinyl-LL-2,6-diaminoheptanedioate. N-Succinyl-LL-2,6-diaminoheptanedioate + 2-Oxoglutarate <=> N-Succinyl-2-L-amino-6-oxoheptanedioate + L-Glutamate (R04475, EC 2.6.1.17). Catalysed by acetylornithine/N-succinyldiaminopimelate aminotransferase: H730_01430.
7) N-Succinyl-LL-2,6-diaminoheptanedioate => LL-2,6-Diaminoheptanedioate. N-Succinyl-LL-2,6-diaminoheptanedioate + H2O <=> Succinate + LL-2,6-Diaminoheptanedioate (R02734, EC 3.5.1.18). Catalysed by succinyl-diaminopimelate desuccinylase: H730_06215.
8) LL-2,6-Diaminoheptanedioate <=> meso-2,6-Diaminoheptanedioate (R02735, EC 5.1.1.7). Catalysed by diaminopimelate epimerase: dapF (H730_08945).
9) meso-2,6-Diaminoheptanedioate => L-Lysine. meso-2,6-Diaminoheptanedioate <=> L-Lysine + CO2 (R00451, EC 4.1.1.20). Catalysed by diaminopimelate decarboxylase: H730_01850.

Histidine biosynthesis, PRPP => histidine (module M00026, complete in this genome)
1) 5-Phospho-alpha-D-ribose 1-diphosphate => 1-(5-Phospho-D-ribosyl)-ATP. 1-(5-Phospho-D-ribosyl)-ATP + Diphosphate <=> ATP + 5-Phospho-alpha-D-ribose 1-diphosphate (R01071, EC 2.4.2.17). Catalysed by ATP phosphoribosyltransferase: hisG (H730_09300).
2) 1-(5-Phospho-D-ribosyl)-ATP => Phosphoribosyl-AMP. 1-(5-Phospho-D-ribosyl)-ATP + H2O <=> Phosphoribosyl-AMP + Diphosphate (R04035, EC 3.6.1.31). Catalysed by phosphoribosyl-AMP cyclohydrolase / phosphoribosyl-ATP pyrophosphohydrolase: H730_09335.
3) Phosphoribosyl-AMP => 5-(5-Phospho-D-ribosylaminoformimino)-1-(5-phosphoribosyl)-imidazole-4-carboxamide. Phosphoribosyl-AMP + H2O <=> 5-(5-Phospho-D-ribosylaminoformimino)-1-(5-phosphoribosyl)-imidazole-4-carboxamide (R04037, EC 3.5.4.19). Catalysed by phosphoribosyl-AMP cyclohydrolase / phosphoribosyl-ATP pyrophosphohydrolase: H730_09335.
4) 5-(5-Phospho-D-ribosylaminoformimino)-1-(5-phosphoribosyl)-imidazole-4-carboxamide <=> N-(5'-Phospho-D-1'-ribulosylformimino)-5-amino-1-(5''-phospho-D-ribosyl)-4-imidazolecarboxamide (R04640, EC 5.3.1.16). Catalysed by phosphoribosylformimino-5-aminoimidazole carboxamide ribotide isomerase: H730_09320.
5) N-(5'-Phospho-D-1'-ribulosylformimino)-5-amino-1-(5''-phospho-D-ribosyl)-4-imidazolecarboxamide => D-erythro-1-(Imidazol-4-yl)glycerol 3-phosphate. N-(5'-Phospho-D-1'-ribulosylformimino)-5-amino-1-(5''-phospho-D-ribosyl)-4-imidazolecarboxamide + L-Glutamine <=> D-erythro-1-(Imidazol-4-yl)glycerol 3-phosphate + 1-(5'-Phosphoribosyl)-5-amino-4-imidazolecarboxamide + L-Glutamate (R04558, EC 4.3.2.10). Catalysed by imidazole glycerol-phosphate synthase subunit HisF: H730_07520, H730_09330; imidazole glycerol-phosphate synthase subunit HisH: hisH (H730_07525), hisH (H730_09315).
6) D-erythro-1-(Imidazol-4-yl)glycerol 3-phosphate => 3-(Imidazol-4-yl)-2-oxopropyl phosphate. D-erythro-1-(Imidazol-4-yl)glycerol 3-phosphate <=> 3-(Imidazol-4-yl)-2-oxopropyl phosphate + H2O (R03457, EC 4.2.1.19). Catalysed by imidazoleglycerol-phosphate dehydratase / histidinol-phosphatase: H730_09310.
7) 3-(Imidazol-4-yl)-2-oxopropyl phosphate => L-Histidinol phosphate. L-Histidinol phosphate + 2-Oxoglutarate <=> 3-(Imidazol-4-yl)-2-oxopropyl phosphate + L-Glutamate (R03243, EC 2.6.1.9). Catalysed by histidinol-phosphate aminotransferase: H730_01865.
8) L-Histidinol phosphate => L-Histidinol. L-Histidinol phosphate + H2O <=> L-Histidinol + Orthophosphate (R03013, EC 3.1.3.15). Catalysed by imidazoleglycerol-phosphate dehydratase / histidinol-phosphatase: H730_09310.
9) L-Histidinol => L-Histidinal. L-Histidinol + NAD+ <=> L-Histidinal + NADH + H+ (R03012, EC 1.1.1.23). Catalysed by histidinol dehydrogenase: hisD (H730_09305).
10) L-Histidinal => L-Histidine. L-Histidinal + H2O + NAD+ <=> L-Histidine + NADH + H+ (R01163, EC 1.1.1.23). Catalysed by histidinol dehydrogenase: hisD.

Shikimate pathway, phosphoenolpyruvate + erythrose-4P => chorismate (module M00022, complete in this genome)
1) Phosphoenolpyruvate + D-Erythrose 4-phosphate => 2-Dehydro-3-deoxy-D-arabino-heptonate 7-phosphate. Phosphoenolpyruvate + D-Erythrose 4-phosphate + H2O <=> 2-Dehydro-3-deoxy-D-arabino-heptonate 7-phosphate + Orthophosphate (R01826, EC 2.5.1.54). Catalysed by 3-deoxy-7-phosphoheptulonate synthase: H730_04490.
2) 2-Dehydro-3-deoxy-D-arabino-heptonate 7-phosphate => 3-Dehydroquinate. 2-Dehydro-3-deoxy-D-arabino-heptonate 7-phosphate <=> 3-Dehydroquinate + Orthophosphate (R03083, EC 4.2.3.4). Catalysed by 3-dehydroquinate synthase: aroB (H730_05920).
3) 3-Dehydroquinate => 3-Dehydroshikimate. 3-Dehydroquinate <=> 3-Dehydroshikimate + H2O (R03084, EC 4.2.1.10). Catalysed by 3-dehydroquinate dehydratase II: H730_00350.
4) 3-Dehydroshikimate => Shikimate. Shikimate + NADP+ <=> 3-Dehydroshikimate + NADPH + H+ (R02413, EC 1.1.1.25). Catalysed by shikimate dehydrogenase: aroE (H730_02590).
5) Shikimate => Shikimate 3-phosphate. ATP + Shikimate <=> ADP + Shikimate 3-phosphate (R02412, EC 2.7.1.71). Catalysed by shikimate kinase: aroK (H730_02500).
6) Shikimate 3-phosphate => 5-O-(1-Carboxyvinyl)-3-phosphoshikimate. Phosphoenolpyruvate + Shikimate 3-phosphate <=> Orthophosphate + 5-O-(1-Carboxyvinyl)-3-phosphoshikimate (R03460, EC 2.5.1.19). Catalysed by 3-phosphoshikimate 1-carboxyvinyltransferase: H730_05355.
7) 5-O-(1-Carboxyvinyl)-3-phosphoshikimate => Chorismate. 5-O-(1-Carboxyvinyl)-3-phosphoshikimate <=> Chorismate + Orthophosphate (R01714, EC 4.2.3.5). Catalysed by chorismate synthase: H730_09495.

Tryptophan biosynthesis, chorismate => tryptophan (module M00023, complete in this genome)
1) Chorismate => Anthranilate. Chorismate + Ammonia <=> Anthranilate + Pyruvate + H2O (R00985, EC 4.1.3.27). Catalysed by anthranilate synthase component I: H730_02285; anthranilate synthase/phosphoribosyltransferase: H730_02290. Alternatively: Chorismate + L-Glutamine <=> Anthranilate + Pyruvate + L-Glutamate (R00986, EC 4.1.3.27). Catalysed by anthranilate synthase component I: H730_02285; anthranilate synthase/phosphoribosyltransferase: H730_02290.
2) Anthranilate => N-(5-Phospho-D-ribosyl)anthranilate. N-(5-Phospho-D-ribosyl)anthranilate + Diphosphate <=> Anthranilate + 5-Phospho-alpha-D-ribose 1-diphosphate (R01073, EC 2.4.2.18). Catalysed by anthranilate synthase/phosphoribosyltransferase: H730_02290.
3) N-(5-Phospho-D-ribosyl)anthranilate <=> 1-(2-Carboxyphenylamino)-1-deoxy-D-ribulose 5-phosphate (R03509, EC 5.3.1.24). Catalysed by phosphoribosylanthranilate isomerase: H730_02295.
4) 1-(2-Carboxyphenylamino)-1-deoxy-D-ribulose 5-phosphate => Indoleglycerol phosphate. 1-(2-Carboxyphenylamino)-1-deoxy-D-ribulose 5-phosphate <=> Indoleglycerol phosphate + CO2 + H2O (R03508, EC 4.1.1.48). Catalysed by indole-3-glycerol phosphate synthase: trpC (H730_03385).
5) Indoleglycerol phosphate => L-Tryptophan. L-Serine + Indoleglycerol phosphate <=> L-Tryptophan + D-Glyceraldehyde 3-phosphate + H2O (R02722, EC 4.2.1.20). Catalysed by tryptophan synthase alpha chain: trpA (H730_02305); tryptophan synthase beta chain: H730_02300.

Glycolysis, core module involving three-carbon compounds (module M00002, complete in this genome)
1) Glycerone phosphate <=> D-Glyceraldehyde 3-phosphate. D-Glyceraldehyde 3-phosphate <=> Glycerone phosphate (R01015, EC 5.3.1.1). Catalysed by triosephosphate isomerase (TIM): tpiA (H730_07960).
2) D-Glyceraldehyde 3-phosphate <=> 3-Phospho-D-glyceroyl phosphate. D-Glyceraldehyde 3-phosphate + Orthophosphate + NAD+ <=> 3-Phospho-D-glyceroyl phosphate + NADH + H+ (R01061, EC 1.2.1.12). Catalysed by glyceraldehyde 3-phosphate dehydrogenase (phosphorylating): H730_07970.
3) 3-Phospho-D-glyceroyl phosphate <=> 3-Phospho-D-glycerate. ATP + 3-Phospho-D-glycerate <=> ADP + 3-Phospho-D-glyceroyl phosphate (R01512, EC 2.7.2.3). Catalysed by phosphoglycerate kinase: pgk (H730_07965).
4) 3-Phospho-D-glycerate <=> 2-Phospho-D-glycerate. 2-Phospho-D-glycerate <=> 3-Phospho-D-glycerate (R01518, EC 5.4.2.12). Catalysed by 2,3-bisphosphoglycerate-independent phosphoglycerate mutase: H730_02745.
5) 2-Phospho-D-glycerate <=> Phosphoenolpyruvate. 2-Phospho-D-glycerate <=> Phosphoenolpyruvate + H2O (R00658, EC 4.2.1.11). Catalysed by enolase 1/2/3: eno (H730_09680).
6) Phosphoenolpyruvate => Pyruvate. ATP + Pyruvate <=> ADP + Phosphoenolpyruvate (R00200, EC 2.7.1.40). Catalysed by pyruvate kinase: H730_02525.

Threonine biosynthesis, aspartate => homoserine => threonine (module M00018, complete in this genome)
1) L-Aspartate => 4-Phospho-L-aspartate. Reaction R00480 (H730_03785), as in step 1 of module M00016.
2) 4-Phospho-L-aspartate => L-Aspartate 4-semialdehyde. Reaction R02291 (H730_06080), as in step 2 of module M00016.
3) L-Aspartate 4-semialdehyde => L-Homoserine. L-Homoserine + NAD+ <=> L-Aspartate 4-semialdehyde + NADH + H+ (R01773, EC 1.1.1.3). Catalysed by homoserine dehydrogenase: H730_00795. Alternatively: L-Homoserine + NADP+ <=> L-Aspartate 4-semialdehyde + NADPH + H+ (R01775, EC 1.1.1.3). Catalysed by homoserine dehydrogenase: H730_00795.
4) L-Homoserine => O-Phospho-L-homoserine. ATP + L-Homoserine <=> ADP + O-Phospho-L-homoserine (R01771, EC 2.7.1.39). Catalysed by homoserine kinase: H730_00695.
5) O-Phospho-L-homoserine => L-Threonine. O-Phospho-L-homoserine + H2O <=> L-Threonine + Orthophosphate (R01466, EC 4.2.3.1). Catalysed by threonine synthase: H730_04960.

Pentose phosphate pathway, non-oxidative phase, fructose-6P => ribose-5P (module M00007, complete in this genome)
1) D-Fructose 6-phosphate + D-Glyceraldehyde 3-phosphate <=> D-Erythrose 4-phosphate + D-Xylulose 5-phosphate (R01067, EC 2.2.1.1). Catalysed by transketolase: H730_09550.
2) D-Erythrose 4-phosphate + D-Fructose 6-phosphate <=> Sedoheptulose 7-phosphate + D-Glyceraldehyde 3-phosphate. Sedoheptulose 7-phosphate + D-Glyceraldehyde 3-phosphate <=> D-Erythrose 4-phosphate + D-Fructose 6-phosphate (R08575, EC 2.2.1.2). Catalysed by transaldolase: H730_01695.
3) Sedoheptulose 7-phosphate + D-Glyceraldehyde 3-phosphate <=> D-Ribose 5-phosphate + D-Xylulose 5-phosphate (R01641, EC 2.2.1.1). Catalysed by transketolase: H730_09550.
4) D-Xylulose 5-phosphate <=> D-Ribulose 5-phosphate. D-Ribulose 5-phosphate <=> D-Xylulose 5-phosphate (R01529, EC 5.1.3.1). Catalysed by ribulose-phosphate 3-epimerase: H730_02835.
5) D-Ribulose 5-phosphate <=> D-Ribose 5-phosphate. D-Ribose 5-phosphate <=> D-Ribulose 5-phosphate (R01056, EC 5.3.1.6). Catalysed by ribose 5-phosphate isomerase B: H730_05500.

Serine biosynthesis, glycerate-3P => serine (module M00020, complete in this genome)
1) 3-Phospho-D-glycerate <=> 3-Phosphonooxypyruvate. 3-Phospho-D-glycerate + NAD+ <=> 3-Phosphonooxypyruvate + NADH + H+ (R01513, EC 1.1.1.95). Catalysed by D-3-phosphoglycerate dehydrogenase / 2-oxoglutarate reductase: H730_05335.
2) 3-Phosphonooxypyruvate <=> O-Phospho-L-serine. O-Phospho-L-serine + 2-Oxoglutarate <=> 3-Phosphonooxypyruvate + L-Glutamate (R04173, EC 2.6.1.52). Catalysed by phosphoserine aminotransferase: H730_02180.
3) O-Phospho-L-serine => L-Serine. O-Phospho-L-serine + H2O <=> L-Serine + Orthophosphate (R00582, EC 3.1.3.3). Catalysed by phosphoserine phosphatase: H730_01700.

Citrate cycle, first carbon oxidation, oxaloacetate => 2-oxoglutarate (module M00010, complete in this genome)
1) Oxaloacetate + Acetyl-CoA => Citrate. Citrate + CoA <=> Acetyl-CoA + H2O + Oxaloacetate (R00351, EC 2.3.3.1). Catalysed by citrate synthase: H730_09715.
2) Citrate => Isocitrate. Citrate <=> cis-Aconitate + H2O (R01325, EC 4.2.1.3). Catalysed by aconitate hydratase 2 / 2-methylisocitrate dehydratase: H730_05055. Then: Isocitrate <=> cis-Aconitate + H2O (R01900, EC 4.2.1.3). Catalysed by aconitate hydratase 2 / 2-methylisocitrate dehydratase: H730_05055. Alternatively: Citrate <=> Isocitrate (R01324, EC 4.2.1.3). Catalysed by aconitate hydratase 2 / 2-methylisocitrate dehydratase: H730_05055.
3) Isocitrate => 2-Oxoglutarate. Isocitrate + NADP+ <=> Oxalosuccinate + NADPH + H+ (R01899, EC 1.1.1.42). Catalysed by isocitrate dehydrogenase: H730_03530. Then: Oxalosuccinate <=> 2-Oxoglutarate + CO2 (R00268, EC 1.1.1.42). Catalysed by isocitrate dehydrogenase: H730_03530. Alternatively: Isocitrate + NADP+ <=> 2-Oxoglutarate + CO2 + NADPH + H+ (R00267, EC 1.1.1.42). Catalysed by isocitrate dehydrogenase: H730_03530.

Proline biosynthesis, glutamate => proline (module M00015, complete in this genome)
1) L-Glutamate => L-Glutamyl 5-phosphate. ATP + L-Glutamate <=> ADP + L-Glutamyl 5-phosphate (R00239, EC 2.7.2.11). Catalysed by glutamate 5-kinase: H730_00510.
2) L-Glutamyl 5-phosphate => L-Glutamate 5-semialdehyde. L-Glutamate 5-semialdehyde + Orthophosphate + NADP+ <=> L-Glutamyl 5-phosphate + NADPH + H+ (R03313, EC 1.2.1.41). Catalysed by glutamate-5-semialdehyde dehydrogenase: proA (H730_03665).
3) L-Glutamate 5-semialdehyde => (S)-1-Pyrroline-5-carboxylate. L-Glutamate 5-semialdehyde <=> (S)-1-Pyrroline-5-carboxylate + H2O (R03314). Non-enzymatic.
4) (S)-1-Pyrroline-5-carboxylate => L-Proline. L-Proline + NADP+ <=> (S)-1-Pyrroline-5-carboxylate + NADPH + H+ (R01251, EC 1.5.1.2). Catalysed by pyrroline-5-carboxylate reductase: H730_06350.

Arginine biosynthesis, ornithine => arginine (module M00844, complete in this genome)
1) Carbamoyl phosphate + L-Ornithine => L-Citrulline. Carbamoyl phosphate + L-Ornithine <=> Orthophosphate + L-Citrulline (R01398, EC 2.1.3.3). Catalysed by ornithine carbamoyltransferase: H730_05850.
2) L-Citrulline + L-Aspartate => N-(L-Arginino)succinate. ATP + L-Citrulline + L-Aspartate <=> AMP + Diphosphate + N-(L-Arginino)succinate (R01954, EC 6.3.4.5). Catalysed by argininosuccinate synthase: H730_04205.
3) N-(L-Arginino)succinate => L-Arginine + Fumarate. N-(L-Arginino)succinate <=> Fumarate + L-Arginine (R01086, EC 4.3.2.1). Catalysed by argininosuccinate lyase: H730_05530.

Cysteine biosynthesis, serine => cysteine (module M00021, complete in this genome)
1) L-Serine => O-Acetyl-L-serine. L-Serine + Acetyl-CoA <=> O-Acetyl-L-serine + CoA (R00586, EC 2.3.1.30). Catalysed by serine O-acetyltransferase: H730_04680.
2) O-Acetyl-L-serine + Hydrogen sulfide => L-Cysteine. O-Acetyl-L-serine + Hydrogen sulfide <=> L-Cysteine + Acetate (R00897, EC 2.5.1.47). Catalysed by cysteine synthase: H730_05435.

Methionine biosynthesis, aspartate => homoserine => methionine (module M00017, partly present)
1) L-Aspartate => 4-Phospho-L-aspartate. Reaction R00480 (H730_03785), as in step 1 of module M00016.
2) 4-Phospho-L-aspartate => L-Aspartate 4-semialdehyde. Reaction R02291 (H730_06080), as in step 2 of module M00016.
3) L-Aspartate 4-semialdehyde => L-Homoserine. Reaction R01773 (H730_00795), as in step 3 of module M00018. Alternatively: Reaction R01775 (H730_00795), as in step 3 of module M00018.
4) L-Homoserine => O-Succinyl-L-homoserine. Succinyl-CoA + L-Homoserine <=> CoA + O-Succinyl-L-homoserine (R01777, EC 2.3.1.46). Catalysed by homoserine O-succinyltransferase/O-acetyltransferase: H730_09970.
5) O-Succinyl-L-homoserine => L-Cystathionine. Reaction R03260. No gene is listed for this step.
6) From the product of step 3: L-Homoserine => O-Phospho-L-homoserine. Reaction R01771 (H730_00695), as in step 4 of module M00018.
7) O-Phospho-L-homoserine => L-Cystathionine. Reaction R13363. No gene is listed for this step.
8) L-Cystathionine => L-Homocysteine. L-Cystathionine + H2O <=> L-Homocysteine + Ammonia + Pyruvate (R01286, EC 4.4.1.13). Catalysed by cysteine-S-conjugate beta-lyase: H730_07910.
9) L-Homocysteine => L-Methionine. 5-Methyltetrahydropteroyltri-L-glutamate + L-Homocysteine <=> Tetrahydropteroyltri-L-glutamate + L-Methionine (R04405, EC 2.1.1.14). Catalysed by 5-methyltetrahydropteroyltriglutamate--homocysteine methyltransferase: H730_06955.

Arginine biosynthesis, glutamate => acetylcitrulline => arginine (module M00845, partly present)
1) L-Glutamate => N-Acetyl-L-glutamate. Acetyl-CoA + L-Glutamate <=> CoA + N-Acetyl-L-glutamate (R00259, EC 2.3.1.1). Catalysed by N-acetylglutamate synthase: H730_01420.
2) N-Acetyl-L-glutamate => N-Acetyl-L-glutamate 5-phosphate. ATP + N-Acetyl-L-glutamate <=> ADP + N-Acetyl-L-glutamate 5-phosphate (R02649, EC 2.7.2.8). Catalysed by acetylglutamate kinase: H730_01425.
3) N-Acetyl-L-glutamate 5-phosphate => N-Acetyl-L-glutamate 5-semialdehyde. N-Acetyl-L-glutamate 5-semialdehyde + Orthophosphate + NADP+ <=> N-Acetyl-L-glutamate 5-phosphate + NADPH + H+ (R03443, EC 1.2.1.38). Catalysed by N-acetyl-gamma-glutamyl-phosphate reductase: argC (H730_01415).
4) N-Acetyl-L-glutamate 5-semialdehyde => N-Acetylornithine. N-Acetylornithine + 2-Oxoglutarate <=> N-Acetyl-L-glutamate 5-semialdehyde + L-Glutamate (R02283, EC 2.6.1.11). Catalysed by acetylornithine/N-succinyldiaminopimelate aminotransferase: H730_01430.
5) N-Acetylornithine + Carbamoyl phosphate => N-Acetyl-L-citrulline. Reaction R07245. No gene is listed for this step.
6) N-Acetyl-L-citrulline => L-Citrulline. Reaction R09107. No gene is listed for this step.
7) L-Citrulline + L-Aspartate => N-(L-Arginino)succinate. Reaction R01954 (H730_04205), as in step 2 of module M00844.
8) N-(L-Arginino)succinate => L-Arginine + Fumarate. Reaction R01086 (H730_05530), as in step 3 of module M00844.

Tyrosine biosynthesis, chorismate => HPP => tyrosine (module M00025, partly present)
1) Chorismate <=> Prephenate (R01715, EC 5.4.99.5). Catalysed by chorismate mutase / prephenate dehydratase: H730_01860.
2) Prephenate => 3-(4-Hydroxyphenyl)pyruvate. Prephenate + NAD+ <=> 3-(4-Hydroxyphenyl)pyruvate + CO2 + NADH + H+ (R01728, EC 1.3.1.12). Catalysed by prephenate dehydrogenase: H730_00675.
3) 3-(4-Hydroxyphenyl)pyruvate => L-Tyrosine. L-Tyrosine + 2-Oxoglutarate <=> 3-(4-Hydroxyphenyl)pyruvate + L-Glutamate (R00734, EC 2.6.1.1, 2.6.1.9). Catalysed by aspartate aminotransferase: H730_04675; histidinol-phosphate aminotransferase: H730_01865.

Isoleucine biosynthesis, pyruvate => 2-oxobutanoate (module M00535, partly present)
1) Pyruvate => (R)-2-Methylmalate. Reaction R07399. No gene is listed for this step.
2) (R)-2-Methylmalate => 2-Methylmaleate. (R)-2-Methylmalate <=> 2-Methylmaleate + H2O (R03896, EC 4.2.1.35). Catalysed by 3-isopropylmalate/(R)-2-methylmalate dehydratase large subunit: H730_09935; 3-isopropylmalate/(R)-2-methylmalate dehydratase small subunit: leuD (H730_09930).
3) 2-Methylmaleate => D-erythro-3-Methylmalate. 2-Methylmaleate + H2O <=> D-erythro-3-Methylmalate (R03898, EC 4.2.1.35). Catalysed by 3-isopropylmalate/(R)-2-methylmalate dehydratase large subunit: H730_09935; 3-isopropylmalate/(R)-2-methylmalate dehydratase small subunit: leuD.
4) D-erythro-3-Methylmalate => 2-Oxobutanoate. 2-Oxobutanoate + CO2 + NADH + H+ <=> D-erythro-3-Methylmalate + NAD+ (R00994, EC 1.1.1.85). Catalysed by 3-isopropylmalate dehydrogenase: H730_09940.

Further reactions
  L-Threonine => 2-Oxobutanoate. L-Threonine <=> 2-Oxobutanoate + Ammonia (R00996, EC 4.3.1.19). Catalysed by threonine dehydratase: H730_05020.
  L-Methionine => S-Adenosyl-L-methionine. Orthophosphate + Diphosphate + S-Adenosyl-L-methionine <=> ATP + L-Methionine + H2O (R00177, EC 2.5.1.6). Catalysed by S-adenosylmethionine synthetase: H730_06455.
  S-Ribosyl-L-homocysteine => L-Homocysteine. S-Ribosyl-L-homocysteine <=> (S)-4,5-Dihydroxypentane-2,3-dione + L-Homocysteine (R01291, EC 4.4.1.21). Catalysed by S-ribosylhomocysteine lyase: H730_06940.
  D-Fructose 1,6-bisphosphate <=> D-Glyceraldehyde 3-phosphate. D-Fructose 1,6-bisphosphate <=> Glycerone phosphate + D-Glyceraldehyde 3-phosphate (R01068, EC 4.1.2.13). Catalysed by fructose-bisphosphate aldolase, class II: H730_03860.
  Prephenate => Phenylpyruvate. Prephenate <=> Phenylpyruvate + H2O + CO2 (R01373, EC 4.2.1.51). Catalysed by chorismate mutase / prephenate dehydratase: H730_01860.
  Phenylpyruvate => L-Phenylalanine. L-Phenylalanine + 2-Oxoglutarate <=> Phenylpyruvate + L-Glutamate (R00694, EC 2.6.1.1, 2.6.1.9). Catalysed by aspartate aminotransferase: H730_04675; histidinol-phosphate aminotransferase: H730_01865.
  L-Arogenate => L-Phenylalanine. L-Arogenate <=> L-Phenylalanine + H2O + CO2 (R00691, EC 4.2.1.51). Catalysed by chorismate mutase / prephenate dehydratase: H730_01860.
  D-Ribose 5-phosphate => 5-Phospho-alpha-D-ribose 1-diphosphate. ATP + D-Ribose 5-phosphate <=> AMP + 5-Phospho-alpha-D-ribose 1-diphosphate (R01049, EC 2.7.6.1). Catalysed by ribose-phosphate pyrophosphokinase: H730_05465.
  Pyruvate => Oxaloacetate. ATP + Pyruvate + HCO3- <=> ADP + Orthophosphate + Oxaloacetate (R00344, EC 6.4.1.1). Catalysed by pyruvate carboxylase subunit A: H730_06155; pyruvate carboxylase subunit B: H730_05540.
  3-Methyl-2-oxobutanoic acid => alpha-Isopropylmalate. alpha-Isopropylmalate + CoA <=> Acetyl-CoA + 3-Methyl-2-oxobutanoic acid + H2O (R01213, EC 2.3.3.13). Catalysed by 2-isopropylmalate synthase: H730_03595, H730_09945.
  alpha-Isopropylmalate => (2R,3S)-3-Isopropylmalate. (2R,3S)-3-Isopropylmalate <=> alpha-Isopropylmalate (R10170, EC 4.2.1.33). Catalysed by 3-isopropylmalate/(R)-2-methylmalate dehydratase large subunit: H730_09935; 3-isopropylmalate/(R)-2-methylmalate dehydratase small subunit: leuD.
  (2R,3S)-3-Isopropylmalate => 4-Methyl-2-oxopentanoate. (2R,3S)-3-Isopropylmalate + NAD+ <=> 4-Methyl-2-oxopentanoate + CO2 + NADH + H+ (R10052, EC 1.1.1.85). Catalysed by 3-isopropylmalate dehydrogenase: H730_09940.
  L-Aspartate <=> Oxaloacetate. L-Aspartate + 2-Oxoglutarate <=> Oxaloacetate + L-Glutamate (R00355, EC 2.6.1.1). Catalysed by aspartate aminotransferase: H730_04675.
  L-Glutamate => L-Glutamine. ATP + L-Glutamate + Ammonia <=> ADP + Orthophosphate + L-Glutamine (R00253, EC 6.3.1.2). Catalysed by glutamine synthetase: H730_04405.
  L-Glutamine => L-Glutamate. 2 L-Glutamate + NADP+ <=> L-Glutamine + 2-Oxoglutarate + NADPH + H+ (R00114, EC 1.4.1.13). Catalysed by glutamate synthase (NADPH) large chain: H730_00035; glutamate synthase (NADPH) small chain: gltD (H730_00040).
  Glycine <=> L-Serine. 5,10-Methylenetetrahydrofolate + Glycine + H2O <=> Tetrahydrofolate + L-Serine (R00945, EC 2.1.2.1). Catalysed by glycine hydroxymethyltransferase: H730_02575.
  L-Serine => Pyruvate. L-Serine <=> Pyruvate + Ammonia (R00220, EC 4.3.1.17, 4.3.1.19). Catalysed by L-serine dehydratase: H730_09440; threonine dehydratase: H730_05020.
  (S)-1-Pyrroline-5-carboxylate => L-Proline. L-Proline + NAD+ <=> (S)-1-Pyrroline-5-carboxylate + NADH + H+ (R01248, EC 1.5.1.2). Catalysed by pyrroline-5-carboxylate reductase: H730_06350.
  O-Phospho-L-serine => L-Cysteine. O-Phospho-L-serine + Hydrogen sulfide <=> L-Cysteine + Orthophosphate (R07274, EC 2.5.1.47). Catalysed by cysteine synthase: H730_05435.
  L-Histidinol => L-Histidine. L-Histidinol + 2 NAD+ + H2O <=> L-Histidine + 2 NADH + 2 H+ (R01158, EC 1.1.1.23). Catalysed by histidinol dehydrogenase: hisD.
  L-Leucine <=> 4-Methyl-2-oxopentanoate. L-Leucine + 2-Oxoglutarate <=> 4-Methyl-2-oxopentanoate + L-Glutamate (R01090, EC 2.6.1.42). Catalysed by branched-chain amino acid aminotransferase: H730_01640.

Modules complete in this genome
  Valine/isoleucine biosynthesis, pyruvate => valine / 2-oxobutanoate => isoleucine (M00019)
  Serine biosynthesis, glycerate-3P => serine (M00020)
  Cysteine biosynthesis, serine => cysteine (M00021)
  Shikimate pathway, phosphoenolpyruvate + erythrose-4P => chorismate (M00022)
  Tryptophan biosynthesis, chorismate => tryptophan (M00023)
  Histidine biosynthesis, PRPP => histidine (M00026)
  Citrate cycle, first carbon oxidation, oxaloacetate => 2-oxoglutarate (M00010)
  Glycolysis, core module involving three-carbon compounds (M00002)
  PRPP biosynthesis, ribose-5P => PRPP (M00005)
  Pentose phosphate pathway, non-oxidative phase, fructose-6P => ribose-5P (M00007)
  Proline biosynthesis, glutamate => proline (M00015)
  Lysine biosynthesis, succinyl-DAP pathway, aspartate => lysine (M00016)
  Threonine biosynthesis, aspartate => homoserine => threonine (M00018)
  Isoleucine biosynthesis, threonine => 2-oxobutanoate => isoleucine (M00570)
  Leucine biosynthesis, 2-oxoisovalerate => 2-oxoisocaproate (M00432)
  Arginine biosynthesis, ornithine => arginine (M00844)
